One subsystem of 354356.0 (lanl/friendlyNets), a genome-scale metabolic model of Niastella koreensis: 6 reactions and 6 genes.
The model file names no subsystems; reactions are grouped by the subsystem or pathway that their identifiers have in BiGG, VMH, KEGG or MetaCyc, so a group may be only a fragment of its pathway.

reaction | equation | compartment | EC | gene rule | PMID
UDP-N-acetylmuramoyl-L-alanyl-D-glutamyl-L-lysine:alanyl-D-alanine | UDP-N-acetylmuramoyl-L-alanyl-gamma-D-glutamyl-L-lysine + ATP + Ala-Ala -> ADP + Phosphate + H+ + UDPMurAc(oyl-L-Ala-D-gamma-Glu-L-Lys-D-Ala-D-Ala) | cytosol | 6.3.2.10 | WP_014223124.1 or WP_242675477.1 | -
UDPMurAc(oyl-L-Ala-D-gamma-Glu-L-Lys-D-Ala-D-Ala):undecaprenyl-phosphate phospho-N-acetylmuramoyl-pentapeptide-transferase | Undecaprenylphosphate + UDPMurAc(oyl-L-Ala-D-gamma-Glu-L-Lys-D-Ala-D-Ala) <-> MurAc(oyl-L-Ala-D-gamma-Glu-L-Lys-D-Ala-D-Ala)-diphospho- undecaprenol + UMP | cytosol | 2.7.8.13 | WP_014223445.1 | -
UDP-N-acetylmuramoyl-L-alanyl-gamma-D-glutamyl-meso-2,6-diaminopimeloyl-D-alanyl-D-alanine:undecaprenyl-phosphate phospho-N-acetylmuramoyl-pentapeptide-transferase | UDP-N-acetylmuramoyl-L-alanyl-D-glutamyl-6-carboxy-L-lysyl-D-alanyl- D-alanine + Undecaprenylphosphate <-> UMP + Undecaprenyl-diphospho-N-acetylmuramoyl-L-alanyl-D-glutamyl-meso-2-6-diaminopimeloyl-D-alanyl-D-alanine | cytosol | 2.7.8.13 | WP_014223445.1 | -
UDP-N-acetyl-D-glucosamine:undecaprenyl-diphospho-N-acetylmuramoyl-L-alanyl-gamma-D-glutamyl-meso-2,6-diaminopimeloyl-D-alanyl-D-alanine 4-beta-N-acetylglucosaminlytransferase | UDP-N-acetylglucosamine + Undecaprenyl-diphospho-N-acetylmuramoyl-L-alanyl-D-glutamyl-meso-2-6-diaminopimeloyl-D-alanyl-D-alanine <-> Undecaprenyl-diphospho-N-acetylmuramoyl--N-acetylglucosamine-L-ala-D-glu-meso-2-6-diaminopimeloyl-D-ala-D-ala + UDP | cytosol | 2.4.1.227 | WP_133055316.1 or WP_014223448.1 | -
UDP-N-acetyl-D-glucosamine:N-acetyl-alpha-D-muramyl(oyl-L-Ala-gamma-D-Glu-L-Lys-D-Ala-D-Ala)-diphosphoundecaprenol 4-beta-N-acetylglucosaminlytransferase | UDP-N-acetylglucosamine + MurAc(oyl-L-Ala-D-gamma-Glu-L-Lys-D-Ala-D-Ala)-diphospho- undecaprenol <-> Undecaprenyl-diphospho-N-acetylmuramoyl-(N-acetylglucosamine)-L-alanyl-gamma-D-glutamyl-L-lysyl-D-alanyl-D-alanine + UDP | cytosol | 2.4.1.227 | WP_133055316.1 or WP_014223448.1 | -
Undecaprenyl-diphosphate phosphohydrolase | H2O + Bactoprenyl diphosphate -> Phosphate + 2 H+ + Undecaprenylphosphate | cytosol | 3.6.1.27 | WP_014223069.1 | -

Subsystem: Peptidoglycan biosynthesis